A KEGG organism pathway
Organism: Bradyrhizobium sp. BWC-3-1
Derived from the reference map by orthology, which does not show that the pathway is active here.
Only part of this genome's gene assignments is listed here.

Reactions:
  GDP-mannose => GDP-4-dehydro-6-deoxy-D-mannose. GDP-mannose <=> GDP-4-dehydro-6-deoxy-D-mannose + H2O (R00888, EC 4.2.1.47). Catalysed by GDPmannose 4,6-dehydratase: gmd (RX329_14660), gmd (RX329_34450), gmd (RX329_36195).
  N-Acetyl-alpha-D-glucosamine 1-phosphate => UDP-N-acetyl-alpha-D-glucosamine. UTP + N-Acetyl-alpha-D-glucosamine 1-phosphate <=> Diphosphate + UDP-N-acetyl-alpha-D-glucosamine (R00416, EC 2.7.7.23). Catalysed by bifunctional UDP-N-acetylglucosamine pyrophosphorylase / glucosamine-1-phosphate N-acetyltransferase: glmU (RX329_22315).

The pathway described above: O-Antigen nucleotide sugar biosynthesis - Bradyrhizobium sp. BWC-3-1
KEGG pathway brah00541
Class: Metabolism > Glycan biosynthesis and metabolism
